A KEGG organism pathway
Organism: Cloacibacterium normanense (Prokaryotes > Bacteria > Bacteroidota > Cloacibacterium)
Projected from a reference pathway through KEGG orthologs, so not all of it need apply to this organism.
Only part of this genome's gene assignments is listed here. (part 2 of 4)

[Reaction sequence 13 (genes listed for only part of it)]
Step 1: 3-Methyl-2-oxobutanoic acid + Acetyl-CoA <=> alpha-Isopropylmalate. Reaction R01213.
Step 2: alpha-Isopropylmalate => (2R,3S)-3-Isopropylmalate. alpha-Isopropylmalate <=> 2-Isopropylmaleate + H2O (R03968, EC 4.2.1.33). Catalysed by 3-isopropylmalate/(R)-2-methylmalate dehydratase large subunit: leuC (EB819_05690); 3-isopropylmalate/(R)-2-methylmalate dehydratase small subunit: leuD (EB819_05685). Then: (2R,3S)-3-Isopropylmalate <=> 2-Isopropylmaleate + H2O (R04001, EC 4.2.1.33). Catalysed by 3-isopropylmalate/(R)-2-methylmalate dehydratase large subunit: leuC; 3-isopropylmalate/(R)-2-methylmalate dehydratase small subunit: leuD.
Step 3: (2R,3S)-3-Isopropylmalate <=> 4-Methyl-2-oxopentanoate. (2R,3S)-3-Isopropylmalate + NAD+ <=> (2S)-2-Isopropyl-3-oxosuccinate + NADH + H+ (R04426, EC 1.1.1.85). Catalysed by 3-isopropylmalate dehydrogenase: leuB (EB819_05680). Then: 4-Methyl-2-oxopentanoate + CO2 <=> (2S)-2-Isopropyl-3-oxosuccinate (R01652). Non-enzymatic.

[Reaction sequence 14]
Step 1: L-Serine <=> O-Acetyl-L-serine. L-Serine + Acetyl-CoA <=> O-Acetyl-L-serine + CoA (R00586, EC 2.3.1.30). Catalysed by serine O-acetyltransferase: EB819_08515.
Step 2: O-Acetyl-L-serine + Hydrogen sulfide <=> L-Cysteine. O-Acetyl-L-serine + Hydrogen sulfide <=> L-Cysteine + Acetate (R00897, EC 2.5.1.47). Catalysed by cysteine synthase: cysK (EB819_08170).

[Reaction sequence 15]
Step 1: UDP-glucose <=> UDP-alpha-D-galactose (R00291, EC 5.1.3.2). Catalysed by UDP-glucose 4-epimerase: galE (EB819_04185).
Step 2: UDP-alpha-D-galactose <=> UDP-alpha-D-galactofuranose (R00505, EC 5.4.99.9). Catalysed by UDP-galactopyranose mutase: glf (EB819_12260).

[Reaction sequence 16 (genes listed for only part of it)]
Step 1: D-Fructose 6-phosphate <=> D-Mannose 6-phosphate. D-Mannose 6-phosphate <=> D-Fructose 6-phosphate (R00772, EC 5.3.1.8). Catalysed by mannose-6-phosphate isomerase: EB819_00195.
Step 2: D-Mannose 6-phosphate <=> D-Mannose 1-phosphate (R01818, EC 5.4.2.8). Catalysed by phosphomannomutase: glmM (EB819_11025).
Step 3: D-Mannose 1-phosphate <=> GDP-mannose. Reaction R00885.

[Reaction sequence 17]
Step 1: Acetyl-CoA + Oxaloacetate <=> Citrate. Reaction R00351 (EB819_12675), as in step 1 of reaction sequence 3.
Step 2: Citrate <=> Isocitrate. Reaction R01325 (EB819_10105, EB819_10100), as in step 2 of reaction sequence 3. Then: Reaction R01900 (EB819_10105, EB819_10100), as in step 2 of reaction sequence 3. Alternatively: Reaction R01324 (EB819_10105, EB819_10100), as in step 2 of reaction sequence 3.
Step 3: Isocitrate <=> 2-Oxoglutarate. Reaction R01899 (EB819_03670), as in step 3 of reaction sequence 3. Then: Reaction R00268 (EB819_03670), as in step 3 of reaction sequence 3. Alternatively: Reaction R00267 (EB819_03670), as in step 3 of reaction sequence 3.
Step 4: 2-Oxoglutarate + Enzyme N6-(lipoyl)lysine => [Dihydrolipoyllysine-residue succinyltransferase] S-succinyldihydrolipoyllysine. 2-Oxoglutarate + Thiamin diphosphate <=> 3-Carboxy-1-hydroxypropyl-ThPP + CO2 (R00621, EC 1.2.4.2). Catalysed by 2-oxoglutarate dehydrogenase E1 component: EB819_02820. Then: 3-Carboxy-1-hydroxypropyl-ThPP + Enzyme N6-(lipoyl)lysine <=> [Dihydrolipoyllysine-residue succinyltransferase] S-succinyldihydrolipoyllysine + Thiamin diphosphate (R03316, EC 1.2.4.2). Catalysed by 2-oxoglutarate dehydrogenase E1 component: EB819_02820. Alternatively: 2-Oxoglutarate + Enzyme N6-(lipoyl)lysine <=> [Dihydrolipoyllysine-residue succinyltransferase] S-succinyldihydrolipoyllysine + CO2 (R01700, EC 1.2.4.2). Catalysed by 2-oxoglutarate dehydrogenase E1 component: EB819_02820.
Step 5: [Dihydrolipoyllysine-residue succinyltransferase] S-succinyldihydrolipoyllysine => Succinyl-CoA + Enzyme N6-(dihydrolipoyl)lysine. Succinyl-CoA + Enzyme N6-(dihydrolipoyl)lysine <=> CoA + [Dihydrolipoyllysine-residue succinyltransferase] S-succinyldihydrolipoyllysine (R02570, EC 2.3.1.61). Catalysed by 2-oxoglutarate dehydrogenase E2 component (dihydrolipoamide succinyltransferase): odhB (EB819_02830), EB819_06360.
Step 6: Enzyme N6-(dihydrolipoyl)lysine <=> Enzyme N6-(lipoyl)lysine. Reaction R07618 (lpdA), as in step 4 of reaction sequence 8.
Step 7: Succinyl-CoA <=> Succinate. ATP + Succinate + CoA <=> ADP + Orthophosphate + Succinyl-CoA (R00405, EC 6.2.1.5). Catalysed by succinyl-CoA synthetase alpha subunit: sucD (EB819_06945); succinyl-CoA synthetase beta subunit: EB819_00610.
Step 8: Succinate <=> Fumarate. Quinone + Succinate <=> Hydroquinone + Fumarate (R02164, EC 1.3.5.1). Catalysed by succinate dehydrogenase iron-sulfur subunit: EB819_09235; succinate dehydrogenase cytochrome b subunit: EB819_09245.
Step 9: Fumarate <=> (S)-Malate. (S)-Malate <=> Fumarate + H2O (R01082, EC 4.2.1.2). Catalysed by fumarate hydratase, class I: EB819_10355.
Step 10: (S)-Malate <=> Oxaloacetate. Reaction R00342 (EB819_08160), as in step 6 of reaction sequence 5.

[Reaction sequence 18 (genes listed for only part of it)]
Step 1: GTP <=> Formamidopyrimidine nucleoside triphosphate. GTP + H2O <=> Formamidopyrimidine nucleoside triphosphate (R00428, EC 3.5.4.16). Catalysed by GTP cyclohydrolase IA: folE (EB819_09145).
Step 2: Formamidopyrimidine nucleoside triphosphate <=> 2,5-Diaminopyrimidine nucleoside triphosphate. Formamidopyrimidine nucleoside triphosphate + H2O <=> 2,5-Diaminopyrimidine nucleoside triphosphate + Formate (R05046, EC 3.5.4.16). Catalysed by GTP cyclohydrolase IA: folE.
Step 3: 2,5-Diaminopyrimidine nucleoside triphosphate <=> 2,5-Diamino-6-(5'-triphosphoryl-3',4'-trihydroxy-2'-oxopentyl)-amino-4-oxopyrimidine (R05048, EC 3.5.4.16). Catalysed by GTP cyclohydrolase IA: folE.
Step 4: 2,5-Diamino-6-(5'-triphosphoryl-3',4'-trihydroxy-2'-oxopentyl)-amino-4-oxopyrimidine <=> 7,8-Dihydroneopterin 3'-triphosphate. 7,8-Dihydroneopterin 3'-triphosphate + H2O <=> 2,5-Diamino-6-(5'-triphosphoryl-3',4'-trihydroxy-2'-oxopentyl)-amino-4-oxopyrimidine (R04639, EC 3.5.4.16). Catalysed by GTP cyclohydrolase IA: folE.
Step 5: 7,8-Dihydroneopterin 3'-triphosphate <=> Dihydroneopterin phosphate. Reaction R04638.
Step 6: Dihydroneopterin phosphate <=> 7,8-Dihydroneopterin. Reaction R04621.
Step 7: 7,8-Dihydroneopterin <=> 6-(Hydroxymethyl)-7,8-dihydropterin. 7,8-Dihydroneopterin <=> Glycolaldehyde + 6-(Hydroxymethyl)-7,8-dihydropterin (R03504, EC 4.1.2.25). Catalysed by 7,8-dihydroneopterin aldolase/epimerase/oxygenase: folB (EB819_01155).
Step 8: 6-(Hydroxymethyl)-7,8-dihydropterin <=> 6-Hydroxymethyl-7,8-dihydropterin diphosphate. ATP + 6-(Hydroxymethyl)-7,8-dihydropterin <=> AMP + 6-Hydroxymethyl-7,8-dihydropterin diphosphate (R03503, EC 2.7.6.3). Catalysed by 2-amino-4-hydroxy-6-hydroxymethyldihydropteridine diphosphokinase: folK (EB819_00740).
Step 9: From the product of step 7: 6-(Hydroxymethyl)-7,8-dihydropterin <=> Dihydropteroate. 6-(Hydroxymethyl)-7,8-dihydropterin + 4-Aminobenzoate <=> Dihydropteroate + H2O (R03066, EC 2.5.1.15). Catalysed by dihydropteroate synthase: folP (EB819_06845).
Step 10: From the product of step 8: 6-Hydroxymethyl-7,8-dihydropterin diphosphate <=> Dihydropteroate. 6-Hydroxymethyl-7,8-dihydropterin diphosphate + 4-Aminobenzoate <=> Diphosphate + Dihydropteroate (R03067, EC 2.5.1.15). Catalysed by dihydropteroate synthase: folP.
Step 11: Dihydropteroate <=> Dihydrofolate. ATP + Dihydropteroate + L-Glutamate <=> ADP + Orthophosphate + Dihydrofolate (R02237, EC 6.3.2.12, 6.3.2.17). Catalysed by dihydrofolate synthase / folylpolyglutamate synthase: EB819_10980.
Step 12: Dihydrofolate <=> Tetrahydrofolate. Reaction R00936 or R00939.

[Reaction sequence 19 (genes listed for only part of it)]
Step 1: L-Glutamate <=> L-Glutamyl-tRNA(Glu). tRNA(Glu) + L-Glutamate + ATP <=> L-Glutamyl-tRNA(Glu) + Diphosphate + AMP (R05578, EC 6.1.1.24). Catalysed by nondiscriminating glutamyl-tRNA synthetase: EB819_00190.
Step 2: L-Glutamyl-tRNA(Glu) <=> (S)-4-Amino-5-oxopentanoate. L-Glutamyl-tRNA(Glu) + NADPH + H+ <=> (S)-4-Amino-5-oxopentanoate + tRNA(Glu) + NADP+ (R04109, EC 1.2.1.70). Catalysed by glutamyl-tRNA reductase: hemA (EB819_10870).
Step 3: (S)-4-Amino-5-oxopentanoate <=> 5-Aminolevulinate. 5-Aminolevulinate <=> (S)-4-Amino-5-oxopentanoate (R02272, EC 5.4.3.8). Catalysed by glutamate-1-semialdehyde 2,1-aminomutase: hemL (EB819_08120).
Step 4: 5-Aminolevulinate <=> Porphobilinogen. 2 5-Aminolevulinate <=> Porphobilinogen + 2 H2O (R00036, EC 4.2.1.24). Catalysed by porphobilinogen synthase: hemB (EB819_01325).
Step 5: Porphobilinogen <=> Hydroxymethylbilane. Reaction R00084.
Step 6: Hydroxymethylbilane <=> Uroporphyrinogen III. Reaction R03165.
Step 7: Uroporphyrinogen III <=> Coproporphyrinogen III. Uroporphyrinogen III <=> Coproporphyrinogen III + 4 CO2 (R03197, EC 4.1.1.37). Catalysed by uroporphyrinogen decarboxylase: hemE (EB819_10855).
Step 8: Coproporphyrinogen III <=> Protoporphyrinogen IX. Coproporphyrinogen III + 2 S-Adenosyl-L-methionine <=> Protoporphyrinogen IX + 2 CO2 + 2 L-Methionine + 2 5'-Deoxyadenosine (R06895, EC 1.3.98.3). Catalysed by oxygen-independent coproporphyrinogen III oxidase: hemN (EB819_04225).
Step 9: Protoporphyrinogen IX <=> Protoporphyrin. Reaction R03222 or R09489 or R12605.
Step 10: Protoporphyrin <=> Heme. Reaction R00310.

[Reaction sequence 20 (genes listed for only part of it)]
Step 1: Malonyl-[acyl-carrier protein] <=> Malonyl-[acp] methyl ester. Reaction R09543.
Step 2: Malonyl-[acp] methyl ester <=> 3-Ketoglutaryl-[acp] methyl ester. Malonyl-[acp] methyl ester + Malonyl-[acyl-carrier protein] <=> 3-Ketoglutaryl-[acp] methyl ester + CO2 + Acyl-carrier protein (R10115, EC 2.3.1.179). Catalysed by 3-oxoacyl-[acyl-carrier-protein] synthase II: fabF.
Step 3: 3-Ketoglutaryl-[acp] methyl ester <=> 3-Hydroxyglutaryl-[acp] methyl ester. 3-Ketoglutaryl-[acp] methyl ester + NADPH + H+ <=> 3-Hydroxyglutaryl-[acp] methyl ester + NADP+ (R10116, EC 1.1.1.100). Catalysed by 3-oxoacyl-[acyl-carrier protein] reductase: fabG.
Step 4: 3-Hydroxyglutaryl-[acp] methyl ester <=> Enoylglutaryl-[acp] methyl ester. Reaction R10117.
Step 5: Enoylglutaryl-[acp] methyl ester <=> Glutaryl-[acp] methyl ester. Enoylglutaryl-[acp] methyl ester + NADPH + H+ <=> Glutaryl-[acp] methyl ester + NADP+ (R10118, EC 1.3.1.10). Catalysed by enoyl-[acyl-carrier protein] reductase I: EB819_05225, EB819_06120.
Step 6: Glutaryl-[acp] methyl ester <=> 3-Ketopimeloyl-[acp] methyl ester. Glutaryl-[acp] methyl ester + Malonyl-[acyl-carrier protein] <=> 3-Ketopimeloyl-[acp] methyl ester + CO2 + Acyl-carrier protein (R10119, EC 2.3.1.179). Catalysed by 3-oxoacyl-[acyl-carrier-protein] synthase II: fabF.
Step 7: 3-Ketopimeloyl-[acp] methyl ester <=> 3-Hydroxypimeloyl-[acp] methyl ester. 3-Ketopimeloyl-[acp] methyl ester + NADPH + H+ <=> 3-Hydroxypimeloyl-[acp] methyl ester + NADP+ (R10120, EC 1.1.1.100). Catalysed by 3-oxoacyl-[acyl-carrier protein] reductase: fabG.
Step 8: 3-Hydroxypimeloyl-[acp] methyl ester <=> Enoylpimeloyl-[acp] methyl ester. Reaction R10121.
Step 9: Enoylpimeloyl-[acp] methyl ester <=> Pimeloyl-[acyl-carrier protein] methyl ester. Enoylpimeloyl-[acp] methyl ester + NADPH + H+ <=> Pimeloyl-[acyl-carrier protein] methyl ester + NADP+ (R10122, EC 1.3.1.10). Catalysed by enoyl-[acyl-carrier protein] reductase I: EB819_05225, EB819_06120.
Step 10: Pimeloyl-[acyl-carrier protein] methyl ester <=> Pimeloyl-[acyl-carrier protein]. Reaction R09725.

[Reaction sequence 21 (genes listed for only part of it)]
Step 1: L-Glutamate <=> N-Acetyl-L-glutamate. Reaction R00259.
Step 2: N-Acetyl-L-glutamate <=> N-Acetyl-L-glutamate 5-phosphate. ATP + N-Acetyl-L-glutamate <=> ADP + N-Acetyl-L-glutamate 5-phosphate (R02649, EC 2.7.2.8). Catalysed by acetylglutamate kinase: argB (EB819_03720).
Step 3: N-Acetyl-L-glutamate 5-phosphate <=> N-Acetyl-L-glutamate 5-semialdehyde. Reaction R03443.
Step 4: N-Acetyl-L-glutamate 5-semialdehyde <=> N-Acetylornithine. N-Acetylornithine + 2-Oxoglutarate <=> N-Acetyl-L-glutamate 5-semialdehyde + L-Glutamate (R02283, EC 2.6.1.11). Catalysed by acetylornithine/N-succinyldiaminopimelate aminotransferase: EB819_03710, EB819_08850.
Step 5: N-Acetylornithine + Carbamoyl phosphate <=> N-Acetyl-L-citrulline. Reaction R07245.
Step 6: N-Acetyl-L-citrulline <=> L-Citrulline. N-Acetyl-L-citrulline + H2O <=> Acetate + L-Citrulline (R09107, EC 3.5.1.16). Catalysed by acetylornithine deacetylase: EB819_03725.
Step 7: L-Citrulline + L-Aspartate <=> N-(L-Arginino)succinate. ATP + L-Citrulline + L-Aspartate <=> AMP + Diphosphate + N-(L-Arginino)succinate (R01954, EC 6.3.4.5). Catalysed by argininosuccinate synthase: argG (EB819_03700).
Step 8: N-(L-Arginino)succinate <=> L-Arginine + Fumarate. N-(L-Arginino)succinate <=> Fumarate + L-Arginine (R01086, EC 4.3.2.1). Catalysed by argininosuccinate lyase: argH (EB819_03730).

[Reaction sequence 22 (genes listed for only part of it)]
Step 1: Oxaloacetate + Propanoyl-CoA <=> 2-Methylcitrate. Reaction R00931.
Step 2: 2-Methylcitrate <=> 2-Methyl-trans-aconitate. Reaction R11263.
Step 3: 2-Methyl-trans-aconitate <=> (Z)-But-2-ene-1,2,3-tricarboxylate. Reaction R11264.
Step 4: (Z)-But-2-ene-1,2,3-tricarboxylate <=> (2S,3R)-3-Hydroxybutane-1,2,3-tricarboxylate. (2S,3R)-3-Hydroxybutane-1,2,3-tricarboxylate <=> (Z)-But-2-ene-1,2,3-tricarboxylate + H2O (R04425, EC 4.2.1.99). Catalysed by aconitate hydratase 2 / 2-methylisocitrate dehydratase: EB819_10100; aconitate hydratase A / 2-methylisocitrate dehydratase: EB819_10105.
Step 5: (2S,3R)-3-Hydroxybutane-1,2,3-tricarboxylate <=> Succinate. (2S,3R)-3-Hydroxybutane-1,2,3-tricarboxylate <=> Pyruvate + Succinate (R00409, EC 4.1.3.30). Catalysed by isocitrate/methylisocitrate lyase: aceA.
Step 6: Succinate <=> Fumarate. Reaction R02164 (EB819_09235, EB819_09245), as in step 8 of reaction sequence 17.
Step 7: Fumarate <=> (S)-Malate. Reaction R01082 (EB819_10355), as in step 9 of reaction sequence 17.
Step 8: (S)-Malate <=> Oxaloacetate. Reaction R00342 (EB819_08160), as in step 6 of reaction sequence 5.

[Reaction sequence 23 (genes listed for only part of it)]
Step 1: L-Aspartate <=> 4-Phospho-L-aspartate. Reaction R00480.
Step 2: 4-Phospho-L-aspartate <=> L-Aspartate 4-semialdehyde. Reaction R02291.
Step 3: L-Aspartate 4-semialdehyde <=> (2S,4S)-4-Hydroxy-2,3,4,5-tetrahydrodipicolinate. L-Aspartate 4-semialdehyde + Pyruvate <=> (2S,4S)-4-Hydroxy-2,3,4,5-tetrahydrodipicolinate + H2O (R10147, EC 4.3.3.7). Catalysed by 4-hydroxy-tetrahydrodipicolinate synthase: EB819_02075.
Step 4: (2S,4S)-4-Hydroxy-2,3,4,5-tetrahydrodipicolinate <=> 2,3,4,5-Tetrahydrodipicolinate. 2,3,4,5-Tetrahydrodipicolinate + NAD+ + H2O <=> (2S,4S)-4-Hydroxy-2,3,4,5-tetrahydrodipicolinate + NADH + H+ (R04198, EC 1.17.1.8). Catalysed by 4-hydroxy-tetrahydrodipicolinate reductase: dapB (EB819_02560). Alternatively: 2,3,4,5-Tetrahydrodipicolinate + NADP+ + H2O <=> (2S,4S)-4-Hydroxy-2,3,4,5-tetrahydrodipicolinate + NADPH + H+ (R04199, EC 1.17.1.8). Catalysed by 4-hydroxy-tetrahydrodipicolinate reductase: dapB.
Step 5: 2,3,4,5-Tetrahydrodipicolinate <=> L-2-Amino-6-oxoheptanedioate. L-2-Amino-6-oxoheptanedioate <=> 2,3,4,5-Tetrahydrodipicolinate + H2O (R04336). Non-enzymatic.
Step 6: L-2-Amino-6-oxoheptanedioate <=> meso-2,6-Diaminoheptanedioate. Reaction R02755.
Step 7: meso-2,6-Diaminoheptanedioate <=> L-Lysine. meso-2,6-Diaminoheptanedioate <=> L-Lysine + CO2 (R00451, EC 4.1.1.20). Catalysed by diaminopimelate decarboxylase: lysA (EB819_10450).

[Reaction sequence 24 (genes listed for only part of it)]
Step 1: L-Tyrosine <=> 3-(4-Hydroxyphenyl)pyruvate. L-Tyrosine + 2-Oxoglutarate <=> 3-(4-Hydroxyphenyl)pyruvate + L-Glutamate (R00734, EC 2.6.1.1, 2.6.1.9). Catalysed by aspartate aminotransferase: EB819_00775, EB819_05095, EB819_05490; histidinol-phosphate aminotransferase: hisC.
Step 2: 3-(4-Hydroxyphenyl)pyruvate <=> Homogentisate. 3-(4-Hydroxyphenyl)pyruvate + Oxygen <=> Homogentisate + CO2 (R02521, EC 1.13.11.27). Catalysed by 4-hydroxyphenylpyruvate dioxygenase: hppD (EB819_01740).
Step 3: Homogentisate <=> 4-Maleylacetoacetate. Homogentisate + Oxygen <=> 4-Maleylacetoacetate (R02519, EC 1.13.11.5). Catalysed by homogentisate 1,2-dioxygenase: EB819_01750.
Step 4: 4-Maleylacetoacetate <=> 4-Fumarylacetoacetate. Reaction R03181.
Step 5: 4-Fumarylacetoacetate <=> Acetoacetate + Fumarate. Acetoacetate + Fumarate <=> 4-Fumarylacetoacetate + H2O (R01364, EC 3.7.1.2). Catalysed by fumarylacetoacetase: fahA (EB819_01730).

[Reaction sequence 25 (genes listed for only part of it)]
Step 1: L-Aspartate <=> Iminoaspartate. L-Aspartate + Oxygen <=> Iminoaspartate + Hydrogen peroxide (R00481, EC 1.4.3.16). Catalysed by L-aspartate oxidase: nadB (EB819_12120).
Step 2: Iminoaspartate <=> Quinolinate. Quinolinate + 2 H2O + Orthophosphate <=> Iminoaspartate + Glycerone phosphate (R04292, EC 2.5.1.72). Catalysed by quinolinate synthase: nadA (EB819_01135).
Step 3: Quinolinate <=> Nicotinate D-ribonucleotide. Nicotinate D-ribonucleotide + Diphosphate + CO2 <=> Quinolinate + 5-Phospho-alpha-D-ribose 1-diphosphate (R03348, EC 2.4.2.19). Catalysed by nicotinate-nucleotide pyrophosphorylase (carboxylating): nadC (EB819_12115).
Step 4: Nicotinate D-ribonucleotide <=> Deamino-NAD+. Reaction R03005.
Step 5: Deamino-NAD+ <=> NAD+. ATP + Deamino-NAD+ + Ammonia <=> AMP + Diphosphate + NAD+ (R00189, EC 6.3.1.5). Catalysed by NAD+ synthase: nadE (EB819_08065).

[Reaction sequence 26 (genes listed for only part of it)]
Step 1: Acetyl-CoA <=> Malonyl-CoA. ATP + Acetyl-CoA + HCO3- <=> ADP + Orthophosphate + Malonyl-CoA (R00742, EC 6.4.1.2). Catalysed by acetyl-CoA carboxylase, biotin carboxylase subunit: accC (EB819_00210); acetyl-CoA carboxylase carboxyl transferase subunit beta: accD (EB819_11550); acetyl-CoA carboxylase biotin carboxyl carrier protein: accB (EB819_00215).
Step 2: Malonyl-CoA <=> Malonyl-[acyl-carrier protein]. Malonyl-CoA + Acyl-carrier protein <=> CoA + Malonyl-[acyl-carrier protein] (R01626, EC 2.3.1.39). Catalysed by [acyl-carrier-protein] S-malonyltransferase: fabD (EB819_12350).
Step 3: From the substrate of step 1: Acetyl-CoA <=> Acetyl-[acyl-carrier protein]. Reaction R01624.
Step 4: Acetyl-[acyl-carrier protein] + Malonyl-[acyl-carrier protein] <=> Acetoacetyl-[acp]. Reaction R04355 (fabF), as in step 1 of reaction sequence 1.
- Alternative to steps 3-4: Acetyl-CoA + Malonyl-[acyl-carrier protein] <=> Acetoacetyl-[acp]. Acetyl-CoA + Malonyl-[acyl-carrier protein] <=> Acetoacetyl-[acp] + CoA + CO2 (R10707, EC 2.3.1.180). Catalysed by 3-oxoacyl-[acyl-carrier-protein] synthase III: EB819_02780, EB819_06125, EB819_06210.

[Reaction sequence 27 (genes listed for only part of it)]
Step 1: Tetrahydrofolate <=> 5,10-Methylenetetrahydrofolate. 5,10-Methylenetetrahydrofolate + Glycine + H2O <=> Tetrahydrofolate + L-Serine (R00945, EC 2.1.2.1). Catalysed by glycine hydroxymethyltransferase: EB819_08625.
Step 2: 5,10-Methylenetetrahydrofolate <=> 5,10-Methenyltetrahydrofolate. 5,10-Methylenetetrahydrofolate + NADP+ <=> 5,10-Methenyltetrahydrofolate + NADPH (R01220, EC 1.5.1.5). Catalysed by methylenetetrahydrofolate dehydrogenase (NADP+) / methenyltetrahydrofolate cyclohydrolase: folD (EB819_10275).
Step 3: 5,10-Methenyltetrahydrofolate <=> 10-Formyltetrahydrofolate. 5,10-Methenyltetrahydrofolate + H2O <=> 10-Formyltetrahydrofolate + H+ (R01655, EC 3.5.4.9). Catalysed by methylenetetrahydrofolate dehydrogenase (NADP+) / methenyltetrahydrofolate cyclohydrolase: folD.
Step 4: 10-Formyltetrahydrofolate <=> Tetrahydrofolate. Reaction R00943.

[Reaction sequence 28 (genes listed for only part of it)]
Step 1: L-Valine <=> 3-Methyl-2-oxobutanoic acid. Reaction R01214 (EB819_03045, EB819_04545), as in step 5 of reaction sequence 4.
Step 2: 3-Methyl-2-oxobutanoic acid <=> 2-Dehydropantoate. 5,10-Methylenetetrahydrofolate + 3-Methyl-2-oxobutanoic acid + H2O <=> Tetrahydrofolate + 2-Dehydropantoate (R01226, EC 2.1.2.11). Catalysed by 3-methyl-2-oxobutanoate hydroxymethyltransferase: panB (EB819_10145).
Step 3: 2-Dehydropantoate <=> (R)-Pantoate. Reaction R02472.
Step 4: New starting compound: L-Aspartate <=> beta-Alanine. L-Aspartate <=> beta-Alanine + CO2 (R00489, EC 4.1.1.11). Catalysed by aspartate 1-decarboxylase: EB819_08820.
Step 5: (R)-Pantoate + beta-Alanine <=> Pantothenate. Reaction R02473.

[Reaction sequence 29 (genes listed for only part of it)]
Step 1: Pyruvate <=> (R)-2-Methylmalate. Reaction R07399.
Step 2: (R)-2-Methylmalate <=> 2-Methylmaleate. (R)-2-Methylmalate <=> 2-Methylmaleate + H2O (R03896, EC 4.2.1.35). Catalysed by 3-isopropylmalate/(R)-2-methylmalate dehydratase large subunit: leuC; 3-isopropylmalate/(R)-2-methylmalate dehydratase small subunit: leuD.
Step 3: 2-Methylmaleate <=> D-erythro-3-Methylmalate. 2-Methylmaleate + H2O <=> D-erythro-3-Methylmalate (R03898, EC 4.2.1.35). Catalysed by 3-isopropylmalate/(R)-2-methylmalate dehydratase large subunit: leuC; 3-isopropylmalate/(R)-2-methylmalate dehydratase small subunit: leuD.
Step 4: D-erythro-3-Methylmalate <=> 2-Oxobutanoate. 2-Oxobutanoate + CO2 + NADH + H+ <=> D-erythro-3-Methylmalate + NAD+ (R00994, EC 1.1.1.85). Catalysed by 3-isopropylmalate dehydrogenase: leuB.

[Reaction sequence 30 (genes listed for only part of it)]
Step 1: Propanoyl-CoA <=> (S)-Methylmalonyl-CoA. Reaction R01859.
Step 2: (S)-Methylmalonyl-CoA <=> (R)-Methylmalonyl-CoA. (R)-Methylmalonyl-CoA <=> (S)-Methylmalonyl-CoA (R02765, EC 5.1.99.1). Catalysed by methylmalonyl-CoA/ethylmalonyl-CoA epimerase: mce (EB819_01615).
Step 3: (R)-Methylmalonyl-CoA <=> Succinyl-CoA (R00833, EC 5.4.99.2). Catalysed by methylmalonyl-CoA mutase: EB819_04980, EB819_10330.

[Reaction sequence 31 (genes listed for only part of it)]
Step 1: GMP <=> Guanosine. GMP + H2O <=> Guanosine + Orthophosphate (R01227, EC 3.1.3.5). Catalysed by 5'/3'-nucleotidase: surE (EB819_11150).
Step 2: Guanosine <=> Guanine. Guanosine + Orthophosphate <=> Guanine + alpha-D-Ribose 1-phosphate (R02147, EC 2.4.2.1). Catalysed by purine-nucleoside phosphorylase: deoD (EB819_09545).
Step 3: Guanine <=> Xanthine. Reaction R01676.
Step 4: Xanthine <=> Urate. Reaction R02103 or R02107.

[Reaction sequence 32 (genes listed for only part of it)]
Step 1: UDP-N-acetyl-alpha-D-glucosamine <=> UDP-N-acetyl-2-amino-2-deoxy-D-glucuronate. Reaction R00421.
Step 2: UDP-N-acetyl-2-amino-2-deoxy-D-glucuronate <=> UDP-N-acetyl-D-galactosaminuronic acid (R08706, EC 5.1.3.45). Catalysed by UDP-N-acetylglucosamine/UDP-N-acetyl-alpha-D-glucosaminouronate 4-epimerase: EB819_08410.
Step 3: From the substrate of step 1: UDP-N-acetyl-alpha-D-glucosamine <=> UDP-N-acetyl-D-galactosamine (R00418, EC 5.1.3.7). Catalysed by UDP-N-acetylglucosamine/UDP-N-acetyl-alpha-D-glucosaminouronate 4-epimerase: EB819_08410.
Step 4: UDP-N-acetyl-D-galactosamine <=> UDP-N-acetyl-D-galactosaminuronic acid. Reaction R06894.

[Further reactions]
- 3-Oxohexanoyl-CoA <=> Butanoyl-CoA + Acetyl-CoA. Acetyl-CoA + Butanoyl-CoA <=> CoA + 3-Oxohexanoyl-CoA (R01177, EC 2.3.1.9). Catalysed by acetyl-CoA C-acetyltransferase: EB819_05025.
- Acetoacetyl-CoA <=> Acetyl-CoA. 2 Acetyl-CoA <=> CoA + Acetoacetyl-CoA (R00238, EC 2.3.1.9). Catalysed by acetyl-CoA C-acetyltransferase: EB819_05025.
- Pyruvate <=> Phosphoenolpyruvate. ATP + Pyruvate + Orthophosphate <=> AMP + Phosphoenolpyruvate + Diphosphate (R00206, EC 2.7.9.1). Catalysed by pyruvate, orthophosphate dikinase: EB819_02785.
- (2S)-Ethylmalonyl-CoA <=> (2R)-Ethylmalonyl-CoA (R09979, EC 5.1.99.1). Catalysed by methylmalonyl-CoA/ethylmalonyl-CoA epimerase: mce.
- D-Erythrose 4-phosphate + D-Fructose 6-phosphate <=> Sedoheptulose 7-phosphate + D-Glyceraldehyde 3-phosphate. Sedoheptulose 7-phosphate + D-Glyceraldehyde 3-phosphate <=> D-Erythrose 4-phosphate + D-Fructose 6-phosphate (R08575, EC 2.2.1.2). Catalysed by transaldolase: fsa (EB819_03975).
- D-Ribose 5-phosphate <=> D-Ribulose 5-phosphate (R01056, EC 5.3.1.6). Catalysed by ribose 5-phosphate isomerase B: EB819_11235.
- 5'-Methylthioadenosine <=> 5-Methylthio-D-ribose. 5'-Methylthioadenosine + H2O <=> Adenine + 5-Methylthio-D-ribose (R01401, EC 3.2.2.9). Catalysed by adenosylhomocysteine nucleosidase: EB819_11175.
- 5-Phosphoribosylamine <=> 5'-Phosphoribosylglycinamide. ATP + 5-Phosphoribosylamine + Glycine <=> ADP + Orthophosphate + 5'-Phosphoribosylglycinamide (R04144, EC 6.3.4.13). Catalysed by phosphoribosylamine---glycine ligase: purD (EB819_04120).
- 5'-Phosphoribosylglycinamide <=> 5'-Phosphoribosyl-N-formylglycinamide. 10-Formyltetrahydrofolate + 5'-Phosphoribosylglycinamide <=> Tetrahydrofolate + 5'-Phosphoribosyl-N-formylglycinamide (R04325, EC 2.1.2.2). Catalysed by phosphoribosylglycinamide formyltransferase 1: purN (EB819_04110).
- 5-Carboxyamino-1-(5-phospho-D-ribosyl)imidazole <=> 1-(5-Phospho-D-ribosyl)-5-amino-4-imidazolecarboxylate (R07405, EC 5.4.99.18). Catalysed by 5-(carboxyamino)imidazole ribonucleotide mutase: purE (EB819_07160).

The pathway described above: Metabolic pathways - Cloacibacterium normanense
KEGG pathway cnr01100
